Cardiolipin Biosynthesis CL(12:0/a-15:0/a-17:0/i-21:0) (SMP0192257)

Organism: Homo sapiens
Category: Metabolite Pathway / Metabolic

Summary:
Cardiolipin (CL) is an important component of the inner mitochondrial membrane where it constitutes about 20% of the total lipid composition. It is essential for the optimal function of numerous enzymes that are involved in mitochondrial energy metabolism (Wikipedia). Cardiolipin biosynthesis occurs mainly in the mitochondria, but there also exists an alternative synthesis route for CDP-diacylglycerol that takes place in the endoplasmic reticulum. This second route may supplement this pathway. All membrane-localized enzymes are coloured dark green in the image. First, dihydroxyacetone phosphate (or glycerone phosphate) from glycolysis is used by the cytosolic enzyme glycerol-3-phosphate dehydrogenase [NAD(+)] to synthesize sn-glycerol 3-phosphate. Second, the mitochondrial outer membrane enzyme glycerol-3-phosphate acyltransferase esterifies an acyl-group to the sn-1 position of sn-glycerol 3-phosphate to form 1-acyl-sn-glycerol 3-phosphate (lysophosphatidic acid or LPA). Third, the enzyme 1-acyl-sn-glycerol-3-phosphate acyltransferase converts LPA into phosphatidic acid (PA or 1,2-diacyl-sn-glycerol 3-phosphate) by esterifying an acyl-group to the sn-2 position of the glycerol backbone. PA is then transferred to the inner mitochondrial membrane to continue cardiolipin synthesis. Fourth, magnesium-dependent phosphatidate cytidylyltransferase catalyzes the conversion of PA into CDP-diacylglycerol. Fifth, CDP-diacylglycerol--glycerol-3-phosphate 3-phosphatidyltransferase synthesizes phosphatidylglycerophosphate (PGP). Sixth, phosphatidylglycerophosphatase and protein-tyrosine phosphatase dephosphorylates PGP to form phosphatidylglycerol (PG). Last, cardiolipin synthase catalyzes the synthesis of cardiolipin by transferring a phosphatidyl group from a second CDP-diacylglycerol to PG. It requires a divalent metal cation cofactor.

Proteins:
Glycerol-3-phosphate dehydrogenase [NAD(+)], cytoplasmic (GPD1, P21695); 1-Acyl-sn-glycerol-3-phosphate acyltransferase epsilon (AGPAT5, Q9NUQ2); Phosphatidate cytidylyltransferase 2 (CDS2, O95674); CDP-diacylglycerol--glycerol-3-phosphate 3-phosphatidyltransferase, mitochondrial (PGS1, Q32NB8); Phosphatidylglycerophosphatase and protein-tyrosine phosphatase 1 (PTPMT1, Q8WUK0); Cardiolipin synthase (CRLS1, Q9UJA2); Glycerol-3-phosphate acyltransferase

Genes in the diagram:
GPAM

Metabolites:
Anteisopentadecanoyl-CoA; CDP-DG(a-17:0/i-21:0); Coenzyme A; Cytidine monophosphate; Cytidine triphosphate; Dihydroxyacetone phosphate; Glycerol 3-phosphate; Hydrogen Ion; Lauroyl-CoA; LysoPA(12:0/0:0); NAD; NADH; PG(16:0/16:0); Phosphate; Pyrophosphate; Water

Reactions among these elements:
1. Dihydroxyacetone phosphate + NADH => Glycerol 3-phosphate + NAD; catalyst: Glycerol-3-phosphate dehydrogenase [NAD(+)], cytoplasmic (GPD1)
2. Lauroyl-CoA + Glycerol 3-phosphate => Coenzyme A + LysoPA(12:0/0:0); catalyst: Glycerol-3-phosphate acyltransferase (GPAM), glycerol-3-phosphate acyltransferase

References:
PMID 16678169, PMID 21173190, PMID 22409430, PMID 18238778, PMID 16460752, PMID 24549054, PMID 7772607, PMID 14702039, PMID 17974005